One subsystem of AGORA2 Salmonella enterica subsp enterica serovar Agona str 41 E 09, a genome-scale metabolic model of Salmonella enterica subsp enterica serovar Agona str 41 E 09, version 2.01: 21 reactions and 36 genes.

1. O3-acetyl-L-serine:pyrazole 1-(2-amino-2-carboxyethyl)transferase
   O-Acetyl-L-serine + Pyrazole <-> Acetate + beta-Pyrazol-1-ylalanine + H+  (cytosol)
   Genes: WP_001794386.1

2. aspartate kinase, irreversible
   L-aspartate + ATP -> 4-Phospho-L-aspartate + ADP  (cytosol)
   Genes: 1265652.3.2046.peg or 1265652.3.3647.peg or 1265652.3.3891.peg

3. aspartate-semialdehyde dehydrogenase, EC 1.2.1.11
   L-Aspartate 4-semialdehyde + NADP+ + phosphate <-> 4-Phospho-L-aspartate + H+ + NADPH  (cytosol)
   Genes: 1265652.3.394_2.peg

4. Choline sulfate sulfohydrolase, EC 3.1.6.6
   Choline sulfate + H2O -> Choline + H+ + sulfate  (cytosol)
   Genes: SA41_RS08230

5. choline dehydrogenase, EC 1.1.1.-, 1.1.1.1
   Choline + NAD+ -> betaine aldehyde + H+ + NADH  (cytosol)
   Genes: SA41_RS17320 or SA41_RS24020 or SA41_RS12360 or WP_000864936.1 or WP_000152567.1

6. homoserine dehydrogenase (NADH), EC 1.1.1.3
   L-homoserine + NAD+ <-> L-Aspartate 4-semialdehyde + H+ + NADH  (cytosol)
   Genes: 1265652.3.2046_1.peg or 1265652.3.3891_1.peg

7. homoserine dehydrogenase (NADPH), EC 1.1.1.3
   L-homoserine + NADP+ <-> L-Aspartate 4-semialdehyde + H+ + NADPH  (cytosol)
   Genes: 1265652.3.2046.peg or 1265652.3.3891.peg

8. homoserine kinase, EC 2.7.1.39
   ATP + L-homoserine -> ADP + H+ + O-phosphonato-L-homoserine(2-)  (cytosol)
   Genes: 1265652.3.2047_6.peg

9. Threonine Synthase, EC 4.2.3.1
   H2O + O-phosphonato-L-homoserine(2-) -> phosphate + L-threonine  (cytosol)
   Genes: 1265652.3.2048.peg

10. Threonine aldolase
   L-threonine -> Acetaldehyde + Glycine  (cytosol)
   Genes: 1265652.3.4221.peg

11. glycine-cleavage complex, EC 1.4.4.2
   Glycine + H+ + Lipoylprotein -> S-Aminomethyldihydrolipoylprotein + CO2  (cytosol)
   Genes: SA41_RS07940

12. glycine cleavage complex, EC 2.1.2.10
   S-Aminomethyldihydrolipoylprotein + 5,6,7,8-Tetrahydrofolate -> Dihydrolipolprotein + 5,10-Methylenetetrahydrofolate + Ammonium  (cytosol)
   Genes: (SA41_RS07945 and SA41_RS07950) or (WP_001028589.1 or SA41_RS15105)

13. glycine-cleavage complex, EC 1.8.1.4
   Dihydrolipolprotein + NAD+ -> H+ + Lipoylprotein + NADH  (cytosol)
   Genes: (SA41_RS07945 and SA41_RS07940) or unknown genes and SA41_RS07945) or WP_024140959.1

14. Glycine Hydroxymethyltransferase, Reversible, EC 2.1.2.1
   L-serine + 5,6,7,8-Tetrahydrofolate <-> Glycine + H2O + 5,10-Methylenetetrahydrofolate  (cytosol)
   Genes: 1265652.3.4493.peg

15. glycine C-acetyltransferase irreversible
   Acetyl-CoA + Glycine -> L-2-amino-3-oxobutanoic acid + CoA  (cytosol)
   Genes: 1265652.3.3398_4.peg

16. L-threonine dehydrogenase, EC 1.1.1.103
   NAD+ + L-threonine -> L-2-amino-3-oxobutanoic acid + H+ + NADH  (cytosol)
   Genes: 1265652.3.3399.peg

17. L-Threonine Deaminase, EC 4.3.1.19
   L-threonine -> 2-Oxobutanoate + Ammonium  (cytosol)
   Genes: 1265652.3.2_2.peg or 1265652.3.2852_3.peg

18. O-carbamoyl-L-serine ammonia-lyase (decarboxylating; pyruvate-forming)
   H2O + H+ + O-Carbamoyl-L-serine <-> CO2 + 2 Ammonium + Pyruvate  (cytosol)
   Genes: WP_000624277.1 or WP_000626384.1 or WP_001518989.1

19. Phosphoserine Transaminase, EC 2.6.1.52
   3-phosphonatooxypyruvate(3-) + L-glutamate -> 2-Oxoglutarate + O-Phospho-L-serine  (cytosol)
   Genes: 1265652.3.4568_2.peg

20. Phosphoserine Phosphatase (L-Serine), EC 3.1.3.3
   H2O + O-Phospho-L-serine -> phosphate + L-serine  (cytosol)
   Genes: 1265652.3.2023_4.peg or 1265652.3.2024_4.peg or 1265652.3.4278_4.peg

21. d_Serine deaminase, EC 4.3.1.18
   D-serine -> Ammonium + Pyruvate  (cytosol)
   Genes: WP_000427987.1 or SA41_RS24665

Genes: WP_001794386.1, 1265652.3.394_2.peg, 1265652.3.2046.peg, 1265652.3.3647.peg, 1265652.3.3891.peg, SA41_RS17320, SA41_RS24020, SA41_RS12360, WP_000864936.1, WP_000152567.1, SA41_RS08230, SA41_RS07940, SA41_RS07945, SA41_RS07950, WP_001028589.1, SA41_RS15105, WP_024140959.1, 1265652.3.4493.peg, 1265652.3.3398_4.peg, 1265652.3.2046_1.peg, 1265652.3.3891_1.peg, 1265652.3.2047_6.peg, WP_000624277.1, WP_000626384.1, WP_001518989.1, 1265652.3.4568_2.peg, 1265652.3.2023_4.peg, 1265652.3.2024_4.peg, 1265652.3.4278_4.peg, WP_000427987.1, SA41_RS24665, 1265652.3.4221.peg, 1265652.3.3399.peg, 1265652.3.2_2.peg, 1265652.3.2852_3.peg, 1265652.3.2048.peg

Subsystem: Glycine, serine, alanine, and threonine metabolism